One subsystem of Gut microbiome atlas model msp_0261, a genome-scale metabolic model of [Bacteroides] sp. CAG:770 (metagenomic species pangenome msp_0261): 4 reactions.
The model file names no subsystems; reactions are grouped by the subsystem or pathway that their identifiers have in BiGG, VMH, KEGG or MetaCyc, so a group may be only a fragment of its pathway.

1. 5-Dehydro-4-deoxy-D-glucarate tartronate-semialdehyde-lyase, EC 4.1.2.20
   5-Dehydro-4-deoxy-D-glucarate <=> Pyruvate + Tartronate semialdehyde  (cytosol)

2. rxn02346, EC 4.1.2.20
   Pyruvate + Tartronate semialdehyde <=> 2-Dehydro-3-deoxy-D-glucarate  (cytosol)

3. D-Glucuronolactone:NAD+ oxidoreductase, EC 1.2.1.3
   2 H2O + NAD + Glucurone => NADH + 3 H+ + D-Glucarate  (cytosol)

4. rxn07489, EC 3.1.3.-
   H2O + L-Galactose 1-phosphate => Phosphate + H+ + L-Galactose  (cytosol)

Subsystem: Ascorbate and aldarate metabolism